# Degradation of flavonoids - Corynebacterium glutamicum R
KEGG pathway cgt00946
Organism: Corynebacterium glutamicum R (Prokaryotes > Bacteria > Actinomycetota > Corynebacterium)
Projected from a reference pathway through KEGG orthologs, so not all of it need apply to this organism.
Class: Metabolism > Biosynthesis of other secondary metabolites

Flavonoids are polyphenolic compounds with the C6-C3-C6 skeleton structure. Natural flavonoids, including their O-glycoside and C-glycoside forms, are synthesized as plant secondary metabolites and thus ubiquitously found in foods of plant origin. Because of the potential health benefits of dietary flavonoids, there has been much interest in characterizing the involvement of gut microbiome and identifying key metabolites and their interactions. For example, equol metabolized from soy products is known to have estrogenic activity.

Reactions
* Daidzin => Daidzein. Daidzin + H2O <=> Daidzein + beta-D-Glucose (R13051, EC 3.2.1.21). Catalysed by beta-glucosidase: cgR_0402.
* Genistin => Genistein. Genistin + H2O <=> Genistein + beta-D-Glucose (R13052, EC 3.2.1.21). Catalysed by beta-glucosidase: cgR_0402.
* Isoquercitrin => Quercetin. Isoquercitrin + H2O <=> Quercetin + beta-D-Glucose (R13065, EC 3.2.1.21). Catalysed by beta-glucosidase: cgR_0402.
* Naringenin 7-O-beta-D-glucoside => Naringenin. Naringenin 7-O-beta-D-glucoside + H2O <=> Naringenin + beta-D-Glucose (R13081, EC 3.2.1.21). Catalysed by beta-glucosidase: cgR_0402.
